De Novo Triacylglycerol Biosynthesis TG(10:0/a-17:0/i-12:0) (SMP0031997, PW032896)

Organism: Homo sapiens
Category: Metabolite Pathway / Metabolic

Reactions:
1. NADH + Dihydroxyacetone phosphate + Hydrogen Ion => NAD + Glycerol 3-phosphate; enzyme: Glycerol-3-phosphate dehydrogenase [NAD(+)], cytoplasmic (GPD1)
2. Decanoyl-CoA + Glycerol 3-phosphate => Coenzyme A + LPA(10:0/0:0); enzyme: Glycerol-3-phosphate acyltransferase 1, mitochondrial (GPAM)
3. Anteisoheptadecanoyl-CoA + LPA(10:0/0:0) => Coenzyme A + PA(10:0/a-17:0); enzyme: 1-acyl-sn-glycerol-3-phosphate acyltransferase alpha (AGPAT1)
4. PA(10:0/a-17:0) + Water => DG(10:0/a-17:0/0:0) + Phosphate; enzyme: Phosphatidate phosphatase LPIN1 (LPIN1)
5. Isododecanoyl-CoA + DG(10:0/a-17:0/0:0) => Coenzyme A + TG(10:0/a-17:0/i-12:0); enzyme: Diacylglycerol O-acyltransferase 1 (DGAT1)

Linked pathways:
Glycolysis via Dihydroxyacetone phosphate

Proteins:
Glycerol-3-phosphate acyltransferase 1, mitochondrial (GPAM, Q9HCL2); Glycerol-3-phosphate dehydrogenase [NAD(+)], cytoplasmic (GPD1, P21695); 1-acyl-sn-glycerol-3-phosphate acyltransferase alpha (AGPAT1, Q99943); Diacylglycerol O-acyltransferase 1 (DGAT1, O75907); Phosphatidate phosphatase LPIN1 (LPIN1, Q14693)

Metabolites:
Anteisoheptadecanoyl-CoA; Coenzyme A; DG(10:0/a-17:0/0:0); Decanoyl-CoA; Dihydroxyacetone phosphate; Glycerol 3-phosphate; Hydrogen Ion; Isododecanoyl-CoA; LPA(10:0/0:0); NAD; NADH; PA(10:0/a-17:0); Phosphate; TG(10:0/a-17:0/i-12:0); Water

Summary:
A triglyceride (TG, triacylglycerol, TAG, or triacylglyceride) is an ester derived from glycerol and three fatty acids. Triglycerides are the main constituents of body fat in humans and other animals, as well as vegetable fat. They are also present in the blood to enable the bidirectional transference of adipose fat and blood glucose from the liver, and are a major component of human skin oils. (Wikipedia) De novo biosynthesis of triglycerides is also known as the phosphatidic acid pathway, and it is mainly associated with the liver and adipose tissue. All membrane-localized enzymes are coloured dark green in the image. First, dihydroxyacetone phosphate (or glycerone phosphate) from glycolysis is used by the cytosolic enzyme glycerol-3-phosphate dehydrogenase [NAD(+)] to synthesize sn-glycerol 3-phosphate. Second, the mitochondrial outer membrane enzyme glycerol-3-phosphate acyltransferase esterifies an acyl-group to the sn-1 position of sn-glycerol 3-phosphate to form 1-acyl-sn-glycerol 3-phosphate (lysophosphatidic acid or LPA). The next three steps are localized to the endoplasmic reticulum membrane. The enzyme 1-acyl-sn-glycerol-3-phosphate acyltransferase converts LPA into phosphatidic acid (1,2-diacyl-sn-glycerol 3-phosphate) by esterifying an acyl-group to the sn-2 position of the glycerol backbone. Next, magnesium-dependent phosphatidate phosphatase catalyzes the conversion of phosphatidic acid into diacylglycerol. Last, the enzyme diacylglycerol O-acyltransferase synthesizes triacylglycerol from diacylglycerol and a fatty acyl-CoA.

References:
PMID 18238778, PMID 21873652, PMID 16214399, PMID 8944226, PMID 24549054, PMID 7772607, PMID 14702039, PMID 17974005